SalbSEED (Salb-GEM): One carbon pool by folate
Organism: Streptomyces albus J1074
10 reactions and 12 genes.
The model file names no subsystems; reactions are grouped by the subsystem or pathway that their identifiers have in BiGG, VMH, KEGG or MetaCyc, so a group may be only a fragment of its pathway.

1. 5-methyltetrahydrofolate:NADP+ oxidoreductase (rxn00910_c), EC 1.5.1.20
   NADP + 5-Methyltetrahydrofolate <-> NADPH + H+ + 5-10-Methylenetetrahydrofolate  (cytosol_0)
   Genes: XNR_4775

2. 5,10-methylenetetrahydrofolate:NADP+ oxidoreductase (rxn00907_c), EC 1.5.1.5
   NADP + 5-10-Methylenetetrahydrofolate <-> NADPH + 5-10-Methenyltetrahydrofolate  (cytosol_0)
   Genes: (XNR_3872 or XNR_5257) and (XNR_3872 or XNR_5257)

3. 5,10-Methenyltetrahydrofolate 5-hydrolase(decyclizing) (rxn01211_c), EC 3.5.4.9
   H2O + 5-10-Methenyltetrahydrofolate <-> H+ + 10-Formyltetrahydrofolate  (cytosol_0)
   Genes: ((XNR_5257 or XNR_3872) and (XNR_3872 or XNR_5257)) or XNR_1372

4. rxn03005 (rxn03005_c), EC 2.1.2.2
   2 H+ + Tetrahydrofolate + N-Formyl-GAR <-> H2O + 5-10-Methenyltetrahydrofolate + GAR  (cytosol_0)
   Genes: XNR_3869

5. S Aminomethyldihydrolipoylprotein 6S tetrahydrofolate aminomethyltransferase ammonia forming c (rxn01652_c), EC 2.1.2.10
   H2O + 5-10-Methenyltetrahydrofolate <-> H+ + 5-Formyltetrahydrofolate  (cytosol_0)
   Genes: XNR_3869

6. 5-Formyltetrahydrofolate:L-glutamate N-formiminotransferase (rxn02283_c), EC 2.1.2.5
   L-Glutamate + 5-Formyltetrahydrofolate <-> H+ + Tetrahydrofolate + N-Formyl-L-glutamate  (cytosol_0)
   Genes: XNR_5382

7. 5,6,7,8-Tetrahydrofolate:NADP+ oxidoreductase (rxn00686_c), EC 1.5.1.3
   NADP + Tetrahydrofolate <-> NADPH + H+ + Dihydrofolate  (cytosol_0)
   Genes: XNR_2957 or XNR_3854 or XNR_1046 or XNR_1094 or XNR_3495

8. Dihydrofolate:NADP+ oxidoreductase (rxn01602_c), EC 1.5.1.3
   NADP + Dihydrofolate <-> NADPH + H+ + Folate  (cytosol_0)
   Genes: XNR_2957 or XNR_3854 or XNR_1046 or XNR_1094 or XNR_3495

9. 5-Formyltetrahydrofolate cyclo-ligase (ADP-forming) (rxn01653_c), EC 6.3.3.2
   ATP + 5-Formyltetrahydrofolate -> ADP + Phosphate + 5-10-Methenyltetrahydrofolate  (cytosol_0)
   Genes: XNR_2130

10. 5-methyltetrahydrofolate:NAD+ oxidoreductase (rxn04954_c), EC 1.5.1.20
   NAD + 5-Methyltetrahydrofolate <-> NADH + H+ + 5-10-Methylenetetrahydrofolate  (cytosol_0)
   Genes: XNR_4775

Genes: XNR_4775, XNR_3872, XNR_5257, XNR_5382, XNR_1372, XNR_2130, XNR_3869, XNR_2957, XNR_3854, XNR_1046, XNR_1094, XNR_3495